Mitochondrial transporters - uncharacterised in Homo sapiens
Subsystem of S1SBMLmodel (Benjamin-Reyes-S/Constraint_Based_Models_statistics-comparison), a genome-scale metabolic model of Homo sapiens. It holds 24 reactions and 31 genes.

reaction | equation | compartment | EC | gene rule | PMID
ASNtm Unknown amino acid carrier - L-Asparagine | L-Asparagine [cytosol] <-> L-Asparagine [mitochondrion] | several | - | (SLC7A8 and SLC3A2) or SLC7A2 or SLC7A5 or SLC36A1 or SLC7A1 or SLC43A1 or SLC7A7 or SLC7A3 or SLC43A2 | -
r1437 Unknown amino acid carrier - L-Cysteine | L-Cysteine [cytosol] <-> L-Cysteine [mitochondrion] | several | - | GOT2 | -
GLNtm Unknown amino acid carrier - L-Glutamine | L-Glutamine [cytosol] <-> L-Glutamine [mitochondrion] | several | - | (SLC7A8 and SLC3A2) or SLC7A2 or SLC7A5 or SLC36A1 or SLC7A1 or SLC43A1 or SLC7A7 or SLC7A3 or SLC43A2 | -
PROtm Unknown amino acid carrier - L-Proline | L-Proline [cytosol] <-> L-Proline [mitochondrion] | several | - | unknown gene | -
r1078 Unknown amino acid carrier - L-Tyrosine | L-Tyrosine [cytosol] <-> L-Tyrosine [mitochondrion] | several | - | (SLC7A8 and SLC3A2) or SLC7A2 or SLC7A5 or SLC16A10 or SLC36A1 or SLC7A1 or SLC43A1 or SLC7A7 or SLC7A3 or SLC43A2 | -
r1436 Unknown amino acid carrier - L-Methionine | L-Methionine [cytosol] <-> L-Methionine [mitochondrion] | several | - | unknown gene | -
r1455 Unknown amino acid carrier - L-Phenylalanine | L-Phenylalanine [cytosol] <-> L-Phenylalanine [mitochondrion] | several | - | unknown gene | -
TRPtm MitoCore Unknown amino acid carrier - L-Tryptophan | L-Tryptophan [cytosol] <-> L-Tryptophan [mitochondrion] | several | - | unknown gene | -
GLYtm Unknown amino acid carrier - Glycine | Glycine [cytosol] <-> Glycine [mitochondrion] | several | - | SLC25A38 | -
ILEt5m Unknown amino acid carrier - L-Isoleucine | L-Isoleucine [cytosol] <-> L-Isoleucine [mitochondrion] | several | - | unknown gene | -
LEUt5m Unknown amino acid carrier - L-Leucine | L-Leucine [cytosol] <-> L-Leucine [mitochondrion] | several | - | unknown gene | -
VALt5m Unknown amino acid carrier - L-Valine | L-Valine [cytosol] <-> L-Valine [mitochondrion] | several | - | (SLC7A8 and SLC3A2) or SLC7A2 or SLC7A5 or SLC36A1 or SLC7A1 or SLC43A1 or SLC7A7 or SLC7A3 or SLC43A2 | -
r1434 Unknown amino acid carrier - L-Alanine | L-Alanine [cytosol] <-> L-Alanine [mitochondrion] | several | - | unknown gene | -
r1435 Unknown amino acid carrier - L-Serine | L-Serine [cytosol] <-> L-Serine [mitochondrion] | several | - | (SLC7A8 and SLC3A2) or SLC7A2 or SLC7A5 or SLC36A1 or SLC7A10 or SLC7A1 or SLC43A1 or SLC7A7 or SLC7A3 or SLC43A2 | -
r1440 Unknown amino acid carrier - L-Threonine | L-Threonine [cytosol] <-> L-Threonine [mitochondrion] | several | - | unknown gene | -
BALAtmr Beta-alanine reversible mitochondrial transport (diffusion) | beta-Alanine [cytosol] <-> beta-Alanine [mitochondrion] | several | - | unknown gene | -
UREAtm Urea transport | Urea [cytosol] <-> Urea [mitochondrion] | several | - | AQP9 | -
FUMtmB MitoCore Fumarate transport | Fumarate [mitochondrion] + 1.64 Proton Motive Force [cytosol] -> Fumarate [cytosol] + 1.64 Proton Motive Force [mitochondrion] | several | - | SLC25A10 | -
BHBtmB MitoCore (R)-3-Hydroxybutanoate mitochondrial transport | (R)-3-Hydroxybutanoate [cytosol] + 0.82 Proton Motive Force [mitochondrion] <-> (R)-3-Hydroxybutanoate [mitochondrion] + 0.82 Proton Motive Force [cytosol] | several | - | SLC16A8 or SLC16A6 or SLC16A7 or SLC16A3 or SLC16A1 or SLC16A4 or SLC16A5 | -
PPAtmB MitoCore Propanoate mitochondrial transport | Propanoate [cytosol] + 0.82 Proton Motive Force [mitochondrion] <-> Propanoate [mitochondrion] + 0.82 Proton Motive Force [cytosol] | several | - | unknown gene | -
BUTt2mB MitoCore Butyrate mitochondrial transport | Butanoic acid [cytosol] + 0.82 Proton Motive Force [mitochondrion] <-> Butanoic acid [mitochondrion] + 0.82 Proton Motive Force [cytosol] | several | - | SLC16A1 | -
FORt2mB MitoCore Formate mitochondrial transport | Formate [mitochondrion] + 0.82 Proton Motive Force [cytosol] <-> Formate [cytosol] + 0.82 Proton Motive Force [mitochondrion] | several | - | unknown gene | -
r0962B MitoCore Folate mitochondrial transport | Folate [cytosol] + 0.82 Proton Motive Force [mitochondrion] <-> Folate [mitochondrion] + 0.82 Proton Motive Force [cytosol] | several | - | unknown gene | -
CHLtmB MitoCore Choline mitochondrial transport | Choline [cytosol] + 0.82 Proton Motive Force [cytosol] <-> Choline [mitochondrion] + 0.82 Proton Motive Force [mitochondrion] | several | - | SLC44A1 or SLC22A2 or SLC44A2 or SLC44A5 or SLC44A3 or SLC22A1 or SLC22A5 or SLC44A4 | -